One subsystem of 699186.6 (emmamglass/PATHGENN), a genome-scale metabolic model of Enterococcus faecalis R712: 8 reactions and 2 genes.
The model file names no subsystems; reactions are grouped by the subsystem or pathway that their identifiers have in BiGG, VMH, KEGG or MetaCyc, so a group may be only a fragment of its pathway.
Identifiers like dex:HWD60_13890 are KEGG genes, often of other species, which seem to stand in for this genome's matching genes.

1. Enoyl-Coa Hydratase (C8:0), EC 4.2.1.17, 4.2.1.74
   (S)-Hydroxyoctanoyl-CoA ⇌ (2E)-Octenoyl-CoA + H2O  (cytosol)
   Genes: dex:HWD60_13890

2. Enoyl-Coa Hydratase (C6:0), EC 4.2.1.-, 4.2.1.17, 4.2.1.74
   (S)-Hydroxyhexanoyl-CoA ⇌ (2E)-Hexenoyl-CoA + H2O  (cytosol)
   Genes: dex:HWD60_13890

3. Enoyl-Coa Hydratase (C14:0), EC 4.2.1.17, 4.2.1.74
   (S)-3-Hydroxytetradecanoyl-CoA ⇌ (2E)-Tetradecenoyl-CoA + H2O  (cytosol)
   Genes: dex:HWD60_13890

4. Enoyl-Coa Hydratase (C12:0), EC 4.2.1.17, 4.2.1.74
   (S)-3-Hydroxydodecanoyl-CoA ⇌ (2E)-Dodecenoyl-CoA + H2O  (cytosol)
   Genes: dex:HWD60_13890

5. Enoyl-Coa Hydratase (C10:0), EC 4.2.1.17, 4.2.1.74
   (S)-Hydroxydecanoyl-CoA ⇌ (2E)-Decenoyl-CoA + H2O  (cytosol)
   Genes: dex:HWD60_13890

6. (3S)-3-Hydroxyacyl-CoA hydro-lyase, EC 4.2.1.-, 4.2.1.134, 4.2.1.17
   (S)-3-Hydroxyacyl-CoA ⇌ trans-2-Enoyl-CoA + H2O  (cytosol)
   Genes: dex:HWD60_13890

7. Enoyl-Coa Hydratase (C16:0), EC 4.2.1.17, 4.2.1.74
   (S)-3-Hydroxyhexadecanoyl-CoA ⇌ (2E)-Hexadecenoyl-CoA + H2O  (cytosol)
   Genes: dex:HWD60_13890

8. Palmitoyl-Coa Deacylase, EC 3.1.2.2, 3.1.2.22
   H2O + Palmitoyl-CoA → CoA + H+ + Palmitate  (cytosol)
   Genes: vbc:C5Q97_20690

Subsystem: Fatty acid elongation